AGORA2 Acinetobacter baumannii Naval 72: Transport, periplasmatic (part 1 of 2)
Organism: Acinetobacter baumannii Naval 72
309 reactions.

reaction | equation | compartment | EC | gene rule | PMID
2HYOXPLACtex: 2-Hydroxyphenylacetate diffusion extracellular to periplasm | 2-Hydroxyphenylacetate [extracellular space] <=> 2-Hydroxyphenylacetate [periplasm] | several | - | - | -
2HYOXPLACt2rpp: 2-Hydroxyphenylacetate transport in via proton symport reversible, periplasmatic | 2-Hydroxyphenylacetate [periplasm] + proton [periplasm] <=> 2-Hydroxyphenylacetate [cytosol] + proton [cytosol] | several | - | - | -
4ABUTtex: 4-Aminobutanoate diffusion extracellular to periplasm | 4-Aminobutanoate [extracellular space] <=> 4-Aminobutanoate [periplasm] | several | - | - | -
ABUTt2rpp: Transport of 4-Aminobutyrate  via Proton Symport, Reversible, periplasmatic | 4-Aminobutanoate [periplasm] + proton [periplasm] <=> 4-Aminobutanoate [cytosol] + proton [cytosol] | several | - | - | -
4HPHACtex: 4-hydroxyphenylacetate diffusion extracellular to periplasm | 4-hydroxyphenylacetate [extracellular space] <=> 4-hydroxyphenylacetate [periplasm] | several | - | - | -
HPACt2rpp: hydroxyphenylacetate transport in via proton symporter, periplasmatic | 4-hydroxyphenylacetate [periplasm] + proton [periplasm] <=> 4-hydroxyphenylacetate [cytosol] + proton [cytosol] | several | - | - | -
7A_CZPtex: 7-Aminoclonazepam diffusion extracellular to periplasm | 7-Aminoclonazepam [extracellular space] <=> 7-Aminoclonazepam [periplasm] | several | - | - | -
t7ACZPpp: 7-Aminoclonazepam transport, reversible, hypothetical reaction, periplasmatic | 7-Aminoclonazepam [periplasm] <=> 7-Aminoclonazepam [cytosol] | several | - | - | -
ACACtex: acetoacetate diffusion extracellular to periplasm | Acetoacetate [extracellular space] <=> Acetoacetate [periplasm] | several | - | - | -
ACACt2pp: Acetoacetate Transport via Proton Symport, periplasmatic | Acetoacetate [periplasm] + proton [periplasm] <=> Acetoacetate [cytosol] + proton [cytosol] | several | - | - | -
ACALDtex: acetaldehyde diffusion extracellular to periplasm | Acetaldehyde [extracellular space] <=> Acetaldehyde [periplasm] | several | - | - | -
ACALDtpp: Acetaldehyde Reversible Transport, periplasmatic | Acetaldehyde [periplasm] <=> Acetaldehyde [cytosol] | several | - | - | -
ACGAMtex: N-acetyl-D-glucosamine diffusion extracellular to periplasm | N-acetyl-D-glucosamine [extracellular space] <=> N-acetyl-D-glucosamine [periplasm] | several | - | - | -
ACGAptspp: N-Acetyl-D-glucosamine transport via PEP:Pyr PTS, periplasmatic | N-acetyl-D-glucosamine [periplasm] + Phosphoenolpyruvate [cytosol] => N-acetyl-D-glucosamine 6-phosphate(2-) [cytosol] + Pyruvate [cytosol] | several | - | - | -
ACtex: acetate diffusion extracellular to periplasm | Acetate [extracellular space] <=> Acetate [periplasm] | several | - | - | -
ACtrpp: acetate transporter, periplasmatic | Acetate [periplasm] <=> Acetate [cytosol] | several | - | - | -
ADEtex: Adenine diffusion extracellular to periplasm | Adenine [extracellular space] <=> Adenine [periplasm] | several | - | - | -
ADOCBLtex: Adenosylcobalamin diffusion extracellular to periplasm | Adenosylcobalamin [extracellular space] <=> Adenosylcobalamin [periplasm] | several | - | - | -
ADOCBLabcpp: Adenosylcobalamin transport via ABC system, periplasmatic | Adenosylcobalamin [periplasm] + ATP [cytosol] + Water [cytosol] => Adenosylcobalamin [cytosol] + ADP [cytosol] + proton [cytosol] + hydrogenphosphate [cytosol] | several | - | - | -
AKGtex: 2-Oxoglutarate diffusion extracellular to periplasm | 2-Oxoglutarate [extracellular space] <=> 2-Oxoglutarate [periplasm] | several | - | - | -
AKGt2rpp: 2-oxoglutarate reversible transport via symport, periplasmatic | 2-Oxoglutarate [periplasm] + proton [periplasm] <=> 2-Oxoglutarate [cytosol] + proton [cytosol] | several | - | - | -
ALAASPtex: L-alanyl-L-aspartate diffusion extracellular to periplasm | L-alanyl-L-aspartate [extracellular space] <=> L-alanyl-L-aspartate [periplasm] | several | - | - | -
ALAASPabcpp: L-alanyl-L-aspartate transport via ABC system, periplasmatic | L-alanyl-L-aspartate [periplasm] + ATP [cytosol] + Water [cytosol] => ADP [cytosol] + L-alanyl-L-aspartate [cytosol] + proton [cytosol] + hydrogenphosphate [cytosol] | several | - | - | -
ALAGLNtex: L-alanyl-L-glutamine diffusion extracellular to periplasm | L-alanyl-L-glutamine [extracellular space] <=> L-alanyl-L-glutamine [periplasm] | several | - | - | -
ALAGLNabcpp: L-alanyl-L-glutamine transport via ABC system, periplasmatic | L-alanyl-L-glutamine [periplasm] + ATP [cytosol] + Water [cytosol] => ADP [cytosol] + L-alanyl-L-glutamine [cytosol] + proton [cytosol] + hydrogenphosphate [cytosol] | several | - | - | -
ALAGLUtex: L-alanyl-L-glutamate diffusion extracellular to periplasm | L-alanyl-L-glutamate [extracellular space] <=> L-alanyl-L-glutamate [periplasm] | several | - | - | -
ALAGLUabcpp: L-alanyl-L-glutamate transport via ABC system, periplasmatic | L-alanyl-L-glutamate [periplasm] + ATP [cytosol] + Water [cytosol] => ADP [cytosol] + L-alanyl-L-glutamate [cytosol] + proton [cytosol] + hydrogenphosphate [cytosol] | several | - | - | -
ALAGLYtex: L-alanylglycine diffusion extracellular to periplasm | L-alanylglycine [extracellular space] <=> L-alanylglycine [periplasm] | several | - | - | -
ALAGLYabcpp: L-alanylglycine transport via ABC system, periplasmatic | L-alanylglycine [periplasm] + ATP [cytosol] + Water [cytosol] => ADP [cytosol] + L-alanylglycine [cytosol] + proton [cytosol] + hydrogenphosphate [cytosol] | several | - | - | -
ALAHIStex: L-alanyl-L-histidine diffusion extracellular to periplasm | L-alanyl-L-histidine [extracellular space] <=> L-alanyl-L-histidine [periplasm] | several | - | - | -
ALAHISabcpp: L-alanyl-L-histidine transport via ABC system, periplasmatic | L-alanyl-L-histidine [periplasm] + ATP [cytosol] + Water [cytosol] => ADP [cytosol] + L-alanyl-L-histidine [cytosol] + proton [cytosol] + hydrogenphosphate [cytosol] | several | - | - | -
ALALEUtex: L-alanyl-L-leucine diffusion extracellular to periplasm | L-alanyl-L-leucine [extracellular space] <=> L-alanyl-L-leucine [periplasm] | several | - | - | -
ALALEUabcpp: L-alanyl-L-leucine transport via ABC system, periplasmatic | L-alanyl-L-leucine [periplasm] + ATP [cytosol] + Water [cytosol] => ADP [cytosol] + L-alanyl-L-leucine [cytosol] + proton [cytosol] + hydrogenphosphate [cytosol] | several | - | - | -
ALATHRtex: L-alanyl-L-threonine diffusion extracellular to periplasm | L-alanyl-L-threonine [extracellular space] <=> L-alanyl-L-threonine [periplasm] | several | - | - | -
ALATHRabcpp: L-alanyl-L-threonine transport via ABC system, periplasmatic | L-alanyl-L-threonine [periplasm] + ATP [cytosol] + Water [cytosol] => ADP [cytosol] + L-alanyl-L-threonine [cytosol] + proton [cytosol] + hydrogenphosphate [cytosol] | several | - | - | -
ALA_Dtex: D-alanine diffusion extracellular to periplasm | D-alanine [extracellular space] <=> D-alanine [periplasm] | several | - | - | -
DALAt2rpp: D-Alanine Transport via Proton Symport, periplasmatic | D-alanine [periplasm] + proton [periplasm] <=> D-alanine [cytosol] + proton [cytosol] | several | - | - | -
ALA_Ltex: L-alanine diffusion extracellular to periplasm | L-alanine [extracellular space] <=> L-alanine [periplasm] | several | - | - | -
ALAPAT4tepp: Transport of Alanine via Pat4, periplasmatic | L-alanine [periplasm] <=> L-alanine [cytosol] | several | - | - | -
ALAt2pp: L-alanine transport in via proton symport, periplasmatic | L-alanine [periplasm] + proton [periplasm] => L-alanine [cytosol] + proton [cytosol] | several | - | - | -
ALAt4pp: Alanine-Sodium Symporter, periplasmatic | L-alanine [periplasm] + Sodium [periplasm] => L-alanine [cytosol] + Sodium [cytosol] | several | - | - | -
ALLTNtex: Allantoin diffusion extracellular to periplasm | Allantoin [extracellular space] <=> Allantoin [periplasm] | several | - | - | -
ALLTNt2rpp: Allatoin transport in via proton symport, periplasmatic | Allantoin [periplasm] + proton [periplasm] <=> Allantoin [cytosol] + proton [cytosol] | several | - | - | -
ANZPtex: 7-Amino Nitrozepam diffusion extracellular to periplasm | 7-Amino Nitrozepam [extracellular space] <=> 7-Amino Nitrozepam [periplasm] | several | - | - | -
tANZPpp: 7-Amino Nitrozepam transport, reversible, hypothetical reaction, periplasmatic | 7-Amino Nitrozepam [periplasm] <=> 7-Amino Nitrozepam [cytosol] | several | - | - | -
ARBTtex: Arbutin diffusion extracellular to periplasm | Arbutin [extracellular space] <=> Arbutin [periplasm] | several | - | - | -
ARBTptspp: arbutin transport via PEP:Pyr PTS, periplasmatic | Arbutin [periplasm] + Phosphoenolpyruvate [cytosol] => Arbutin 6-phosphate [cytosol] + Pyruvate [cytosol] | several | - | - | -
ARG_Ltex: L-arginine diffusion extracellular to periplasm | L-arginine [extracellular space] <=> L-arginine [periplasm] | several | - | - | -
ARGt2pp: L arginine transport in via proton symport, periplasmatic | L-arginine [periplasm] + proton [periplasm] => L-arginine [cytosol] + proton [cytosol] | several | - | - | -
r1667pp: Y+Lat2 Utilized Transport, periplasmatic | L-arginine [periplasm] + Ornithine [cytosol] <=> L-arginine [cytosol] + Ornithine [periplasm] | several | - | - | -
ORNabcpp: ornithine transport via ABC system, periplasmatic | ATP [cytosol] + Water [cytosol] + Ornithine [periplasm] => ADP [cytosol] + proton [cytosol] + Ornithine [cytosol] + hydrogenphosphate [cytosol] | several | 3.6.3.21 | - | -
ORNtex: Ornithine diffusion extracellular to periplasm | Ornithine [extracellular space] <=> Ornithine [periplasm] | several | - | - | -
ASP_Ltex: L-aspartate diffusion extracellular to periplasm | L-aspartate [extracellular space] <=> L-aspartate [periplasm] | several | - | - | -
ASPabcpp: L-aspartate transport via ABC system, periplasmatic | L-aspartate [periplasm] + ATP [cytosol] + Water [cytosol] => ADP [cytosol] + L-aspartate [cytosol] + proton [cytosol] + hydrogenphosphate [cytosol] | several | 3.6.3.21 | - | -
ASPt2rpp: L-aspartate reversible transport via proton symport, periplasmatic | L-aspartate [periplasm] + proton [periplasm] <=> L-aspartate [cytosol] + proton [cytosol] | several | - | - | -
ASPt2_2ipp: Aspartate transport via proton symport (2 H) irreversible, periplasmatic | L-aspartate [periplasm] + 2 proton [periplasm] => L-aspartate [cytosol] + 2 proton [cytosol] | several | - | - | -
BHBtex: (R)-3-hydroxybutyrate diffusion extracellular to periplasm | (R)-3-hydroxybutyrate [extracellular space] <=> (R)-3-hydroxybutyrate [periplasm] | several | - | - | -
BHBtppp: Transport of (R)-3-hydroxybutanoate [extraorganism-cytosol](passive), periplasmatic | (R)-3-hydroxybutyrate [periplasm] <=> (R)-3-hydroxybutyrate [cytosol] | several | - | - | -
BUTSO3tex: butanesulfonate diffusion extracellular to periplasm | butanesulfonate [extracellular space] <=> butanesulfonate [periplasm] | several | - | - | -
BUTSO3abcpp: butanesulfonate transport via ABC system, periplasmatic | ATP [cytosol] + butanesulfonate [periplasm] + Water [cytosol] => ADP [cytosol] + butanesulfonate [cytosol] + proton [cytosol] + hydrogenphosphate [cytosol] | several | - | - | -
BUTtex: butyrate diffusion extracellular to periplasm | Butyrate [extracellular space] <=> Butyrate [periplasm] | several | - | - | -
BUTt2rpp: Butyrate Transport via Proton Symport, Reversible, periplasmatic | Butyrate [periplasm] + proton [periplasm] <=> Butyrate [cytosol] + proton [cytosol] | several | - | - | -
CA2tex: calcium(2+) diffusion extracellular to periplasm | calcium(2+) [extracellular space] <=> calcium(2+) [periplasm] | several | 3.6.3.8 | - | -
CAt4ipp: Calcium transport via proton antiport, irreversible, periplasmatic | calcium(2+) [periplasm] + proton [cytosol] => calcium(2+) [cytosol] + proton [periplasm] | several | - | - | -
CBL1tex: Cob(I)alamin diffusion extracellular to periplasm | Cob(I)alamin [extracellular space] <=> Cob(I)alamin [periplasm] | several | - | - | -
CBL1abcpp: Cob(1)alamin transport via ABC system, periplasmatic | ATP [cytosol] + Cob(I)alamin [periplasm] + Water [cytosol] => ADP [cytosol] + Cob(I)alamin [cytosol] + proton [cytosol] + hydrogenphosphate [cytosol] | several | 3.6.3.33 | - | -
CBL2tex: Cob(II)alamin diffusion extracellular to periplasm | Cob(II)alamin [extracellular space] <=> Cob(II)alamin [periplasm] | several | - | - | -
CBL2abcpp: Cob(II)alamin transport via ABC system, periplasmatic | ATP [cytosol] + Cob(II)alamin [periplasm] + Water [cytosol] => ADP [cytosol] + Cob(II)alamin [cytosol] + proton [cytosol] + hydrogenphosphate [cytosol] | several | - | - | -
CD2abc1pp: cadmium transport out via ABC system, periplasmatic | ATP [cytosol] + Cadmium [cytosol] + Water [cytosol] => ADP [cytosol] + Cadmium [periplasm] + proton [cytosol] + hydrogenphosphate [cytosol] | several | - | - | -
CD2t6rpp: cadmium transport out via antiport, reversible, periplasmatic | Cadmium [cytosol] + proton [periplasm] + potassium [periplasm] <=> Cadmium [periplasm] + proton [cytosol] + potassium [cytosol] | several | - | - | -
CD2tex: Cadmium diffusion extracellular to periplasm | Cadmium [extracellular space] <=> Cadmium [periplasm] | several | - | - | -
Kt1rpp: potassium transport via uniport reversible (facilitated diffusion), periplasmatic | potassium [periplasm] <=> potassium [cytosol] | several | - | - | -
Kt3pp: potassium proton antiporter irreversible, periplasmatic | proton [periplasm] + potassium [cytosol] => proton [cytosol] + potassium [periplasm] | several | - | - | -
Ktex: potassium diffusion extracellular to periplasm | potassium [extracellular space] <=> potassium [periplasm] | several | - | - | -
ZN2t4pp: ZN2t4, periplasmatic | proton [periplasm] + potassium [periplasm] + Zinc [cytosol] <=> proton [cytosol] + potassium [cytosol] + Zinc [periplasm] | several | - | - | -
ZN2tex: Zinc diffusion extracellular to periplasm | Zinc [extracellular space] <=> Zinc [periplasm] | several | - | - | -
ZNabcpp: zinc transport via ABC system, periplasmatic | ATP [cytosol] + Water [cytosol] + Zinc [periplasm] => ADP [cytosol] + proton [cytosol] + hydrogenphosphate [cytosol] + Zinc [cytosol] | several | 3.6.3.5 | - | -
CGLYtex: L-cysteinylglycine diffusion extracellular to periplasm | L-cysteinylglycine [extracellular space] <=> L-cysteinylglycine [periplasm] | several | - | - | -
CGLYabcpp: L-cysteinylglycine transport via ABC system, periplasmatic | ATP [cytosol] + L-cysteinylglycine [periplasm] + Water [cytosol] => ADP [cytosol] + L-cysteinylglycine [cytosol] + proton [cytosol] + hydrogenphosphate [cytosol] | several | - | - | -
CHLPHNCLtex: Chloramphenicol diffusion extracellular to periplasm | Chloramphenicol [extracellular space] <=> Chloramphenicol [periplasm] | several | - | - | -
tCAPpp: Chloramphenicol transport, reversible, hypothetical reaction, periplasmatic | Chloramphenicol [periplasm] <=> Chloramphenicol [cytosol] | several | - | - | -
CHOLtex: Choline diffusion extracellular to periplasm | Choline [extracellular space] <=> Choline [periplasm] | several | - | - | -
CHLt2rpp: choline transport via proton symport, reversible, periplasmatic | Choline [periplasm] + proton [periplasm] <=> Choline [cytosol] + proton [cytosol] | several | - | - | -
CITtex: Citrate diffusion extracellular to periplasm | Citrate [extracellular space] <=> Citrate [periplasm] | several | - | - | -
FEDCabcpp: iron (III) dicitrate transport via ABC system, periplasmatic | ATP [cytosol] + 2 Citrate [periplasm] + Fe3+ [periplasm] + Water [cytosol] => ADP [cytosol] + 2 Citrate [cytosol] + Fe3+ [cytosol] + proton [cytosol] + hydrogenphosphate [cytosol] | several | - | - | -
CLtex: Chloride diffusion extracellular to periplasm | Chloride [extracellular space] <=> Chloride [periplasm] | several | - | - | -
r2137pp: Major Facilitator(MFS) TCDB:2.A.1.14.6, periplasmatic | Chloride [periplasm] <=> Chloride [cytosol] | several | - | - | -
CO2tex: carbon dioxide diffusion extracellular to periplasm | Carbon dioxide [extracellular space] <=> Carbon dioxide [periplasm] | several | - | - | -
CO2tpp: CO2 Transporter via Diffusion, periplasmatic | Carbon dioxide [periplasm] <=> Carbon dioxide [cytosol] | several | - | - | -
COBALT2tex: Co2+ diffusion extracellular to periplasm | Co2+ [extracellular space] <=> Co2+ [periplasm] | several | - | - | -
COBALTt5pp: cobalt transport in/out via permease (no H+), periplasmatic | Co2+ [cytosol] <=> Co2+ [periplasm] | several | - | - | -
CSNtex: cytosine diffusion extracellular to periplasm | cytosine [extracellular space] <=> cytosine [periplasm] | several | - | - | -
CSNt2pp: cytosine transport in via proton symport, periplasmatic | cytosine [periplasm] + proton [periplasm] => cytosine [cytosol] + proton [cytosol] | several | - | - | -
CU2tex: Cu2+ diffusion extracellular to periplasm | Cu2+ [extracellular space] <=> Cu2+ [periplasm] | several | - | - | -
Cuabcpp: Copper transport via ABC system, periplasmatic | ATP [cytosol] + Cu2+ [periplasm] + Water [cytosol] => ADP [cytosol] + Cu2+ [cytosol] + proton [cytosol] + hydrogenphosphate [cytosol] | several | - | - | -
Cut1pp: Copper export via ATPase, periplasmatic | ATP [cytosol] + Cu2+ [cytosol] + Water [cytosol] => ADP [cytosol] + Cu2+ [periplasm] + proton [cytosol] + hydrogenphosphate [cytosol] | several | - | - | -
CYNTtex: Cyanate diffusion extracellular to periplasm | Cyanate [extracellular space] <=> Cyanate [periplasm] | several | - | - | -
CYNTt2pp: Cyanate transport via proton symport, periplasmatic | Cyanate [periplasm] + proton [periplasm] => Cyanate [cytosol] + proton [cytosol] | several | - | - | -
CZPtex: Clonazepam diffusion extracellular to periplasm | Clonazepam [extracellular space] <=> Clonazepam [periplasm] | several | - | - | -
tCZPpp: Clonazepam transport, reversible, hypothetical reaction, periplasmatic | Clonazepam [periplasm] <=> Clonazepam [cytosol] | several | - | - | -
ETHSO3tex: ethanesulfonate diffusion extracellular to periplasm | ethanesulfonate [extracellular space] <=> ethanesulfonate [periplasm] | several | - | - | -
ETHSO3abcpp: ethanesulfonate transport via ABC system, periplasmatic | ATP [cytosol] + ethanesulfonate [periplasm] + Water [cytosol] => ADP [cytosol] + ethanesulfonate [cytosol] + proton [cytosol] + hydrogenphosphate [cytosol] | several | - | - | -
ETOHtex: ethanol diffusion extracellular to periplasm | Ethanol [extracellular space] <=> Ethanol [periplasm] | several | - | - | -
ETOHt2rpp: ethanol reversible transport via proton symport, periplasmatic | Ethanol [periplasm] + proton [periplasm] <=> Ethanol [cytosol] + proton [cytosol] | several | - | - | -
FE2tex: Fe2+ diffusion extracellular to periplasm | Fe2+ [extracellular space] <=> Fe2+ [periplasm] | several | - | - | -
FE2abcpp: iron (II) transport via ABC system, periplasmatic | ATP [cytosol] + Fe2+ [periplasm] + Water [cytosol] => ADP [cytosol] + Fe2+ [cytosol] + proton [cytosol] + hydrogenphosphate [cytosol] | several | - | - | -
FE3tex: Fe3+ diffusion extracellular to periplasm | Fe3+ [extracellular space] <=> Fe3+ [periplasm] | several | - | - | -
FE3abcpp: iron (III) transport via ABC system, periplasmatic | ATP [cytosol] + Fe3+ [periplasm] + Water [cytosol] => ADP [cytosol] + Fe3+ [cytosol] + proton [cytosol] + hydrogenphosphate [cytosol] | several | 3.6.3.30 | - | -
FECRMtex: Ferrichrome diffusion extracellular to periplasm | Ferrichrome [extracellular space] <=> Ferrichrome [periplasm] | several | - | - | -
FECRMabcpp: Ferrichrome transport via ABC module, periplasmatic | ATP [cytosol] + Ferrichrome [periplasm] + Water [cytosol] => ADP [cytosol] + Ferrichrome [cytosol] + proton [cytosol] + hydrogenphosphate [cytosol] | several | 3.6.3.34 | - | -
FRUtex: D-Fructose diffusion extracellular to periplasm | D-Fructose [extracellular space] <=> D-Fructose [periplasm] | several | - | - | -
FRUptspp: D-fructose transport via PEP:Pyr PTS, periplasmatic | D-Fructose [periplasm] + Phosphoenolpyruvate [cytosol] => D-Fructose 1-phosphate [cytosol] + Pyruvate [cytosol] | several | - | - | -
FUMtex: Fumarate diffusion extracellular to periplasm | Fumarate [extracellular space] <=> Fumarate [periplasm] | several | - | - | -
FUMt2_2pp: Fumarate transport via proton symport (2 H), periplasmatic | Fumarate [periplasm] + 2 proton [periplasm] => Fumarate [cytosol] + 2 proton [cytosol] | several | - | - | -
FUMtpp: Fumarate transport via diffusion, periplasmatic | Fumarate [cytosol] <=> Fumarate [periplasm] | several | - | - | -
GALCTN_Dtex: D-Galactonate diffusion extracellular to periplasm | D-Galactonate [extracellular space] <=> D-Galactonate [periplasm] | several | - | - | -
GALCTNt2rpp: D-galactonate transport via proton symport, reversible, periplasmatic | D-Galactonate [periplasm] + proton [periplasm] <=> D-Galactonate [cytosol] + proton [cytosol] | several | - | - | -
GALCT_Dtex: D-Galactarate diffusion extracellular to periplasm | D-Galactarate [extracellular space] <=> D-Galactarate [periplasm] | several | - | - | -
GALACtpp: galactarate transport in via proton symport, periplasmatic | D-Galactarate [periplasm] + proton [periplasm] <=> D-Galactarate [cytosol] + proton [cytosol] | several | - | - | -
GALTtex: galactitol diffusion extracellular to periplasm | galactitol [extracellular space] <=> galactitol [periplasm] | several | - | - | -
GALTptspp: Galactitol transport via PEP:Pyr PTS, periplasmatic | galactitol [periplasm] + Phosphoenolpyruvate [cytosol] => Galactitol 1-phosphate [cytosol] + Pyruvate [cytosol] | several | - | - | -
GAMtex: D-Glucosamine diffusion extracellular to periplasm | D-Glucosamine [extracellular space] <=> D-Glucosamine [periplasm] | several | - | - | -
GAMptspp: D-glucosamine transport via PEP:Pyr PTS, periplasmatic | D-Glucosamine [periplasm] + Phosphoenolpyruvate [cytosol] => D-Glucosamine 6-phosphate [cytosol] + Pyruvate [cytosol] | several | - | - | -
GCALDtex: glycolaldehyde diffusion extracellular to periplasm | glycolaldehyde [extracellular space] <=> glycolaldehyde [periplasm] | several | - | - | -
GCALDtpp: Glycoaldehydye reversible transport, periplasmatic | glycolaldehyde [periplasm] <=> glycolaldehyde [cytosol] | several | - | - | -
GLCNtex: D-gluconate diffusion extracellular to periplasm | D-gluconate [extracellular space] <=> D-gluconate [periplasm] | several | - | - | -
GLCRtex: D-glucarate(2-) diffusion extracellular to periplasm | D-glucarate(2-) [extracellular space] <=> D-glucarate(2-) [periplasm] | several | - | - | -
GLCRt2pp: glucarate transport in via proton symport, periplasmatic | D-glucarate(2-) [periplasm] + proton [periplasm] <=> D-glucarate(2-) [cytosol] + proton [cytosol] | several | - | - | -
GLC_Dtex: D-glucose diffusion extracellular to periplasm | D-glucose [extracellular space] <=> D-glucose [periplasm] | several | - | - | -
GLCptspp: D-glucose transport via PEP:Pyr PTS, periplasmatic | D-glucose [periplasm] + Phosphoenolpyruvate [cytosol] => D-Glucose 6-phosphate [cytosol] + Pyruvate [cytosol] | several | - | - | -
GLU_Ltex: L-glutamate diffusion extracellular to periplasm | L-glutamate [extracellular space] <=> L-glutamate [periplasm] | several | - | - | -
GLUabcpp: L-glutamate transport via ABC system, periplasmatic | ATP [cytosol] + L-glutamate [periplasm] + Water [cytosol] => ADP [cytosol] + L-glutamate [cytosol] + proton [cytosol] + hydrogenphosphate [cytosol] | several | 3.6.3.21 | - | -
GLUt2rpp: L-glutamate transport via proton symport, reversible, periplasmatic | L-glutamate [periplasm] + proton [periplasm] <=> L-glutamate [cytosol] + proton [cytosol] | several | - | - | -
GLUt4rpp: Na+/glutamate symport (reversible), periplasmatic | L-glutamate [periplasm] + Sodium [periplasm] <=> L-glutamate [cytosol] + Sodium [cytosol] | several | - | - | -
GLYASNtex: Glycyl-L-asparagine diffusion extracellular to periplasm | Glycyl-L-asparagine [extracellular space] <=> Glycyl-L-asparagine [periplasm] | several | - | - | -
GLYASNabcpp: Glycyl-L-asparagine transport via ABC system, periplasmatic | ATP [cytosol] + Glycyl-L-asparagine [periplasm] + Water [cytosol] => ADP [cytosol] + Glycyl-L-asparagine [cytosol] + proton [cytosol] + hydrogenphosphate [cytosol] | several | - | - | -
GLYASPtex: Glycyl-L-aspartate diffusion extracellular to periplasm | Glycyl-L-aspartate [extracellular space] <=> Glycyl-L-aspartate [periplasm] | several | - | - | -
GLYASPabcpp: Glycyl-L-aspartate transport via ABC system, periplasmatic | ATP [cytosol] + Glycyl-L-aspartate [periplasm] + Water [cytosol] => ADP [cytosol] + Glycyl-L-aspartate [cytosol] + proton [cytosol] + hydrogenphosphate [cytosol] | several | - | - | -
GLYBtex: glycine betaine diffusion extracellular to periplasm | glycine betaine [extracellular space] <=> glycine betaine [periplasm] | several | - | - | -
GLYBabcpp: Glycine betaine transport via ABC system, periplasmatic | ATP [cytosol] + glycine betaine [periplasm] + Water [cytosol] => ADP [cytosol] + glycine betaine [cytosol] + proton [cytosol] + hydrogenphosphate [cytosol] | several | - | - | -
GLYBt2rpp: Glycine betaine transport via proton symport, reversible, periplasmatic | glycine betaine [periplasm] + proton [periplasm] <=> glycine betaine [cytosol] + proton [cytosol] | several | - | - | -
GLYCYStex: Gly-Cys diffusion extracellular to periplasm | Gly-Cys [extracellular space] <=> Gly-Cys [periplasm] | several | - | - | -
GLYCYSabcpp: Gly-Cys ABC transporter, periplasmatic | ATP [cytosol] + Gly-Cys [periplasm] + Water [cytosol] => ADP [cytosol] + Gly-Cys [cytosol] + proton [cytosol] + hydrogenphosphate [cytosol] | several | - | - | -
GLYGLNtex: Glycyl-L-glutamine diffusion extracellular to periplasm | Glycyl-L-glutamine [extracellular space] <=> Glycyl-L-glutamine [periplasm] | several | - | - | -
GLYGLNabcpp: Glycyl-L-glutamine transport via ABC system, periplasmatic | ATP [cytosol] + Glycyl-L-glutamine [periplasm] + Water [cytosol] => ADP [cytosol] + Glycyl-L-glutamine [cytosol] + proton [cytosol] + hydrogenphosphate [cytosol] | several | - | - | -
GLYGLUtex: Glycyl-L-glutamate diffusion extracellular to periplasm | Glycyl-L-glutamate [extracellular space] <=> Glycyl-L-glutamate [periplasm] | several | - | - | -
GLYGLUabcpp: Glycyl-L-glutamate transport via ABC system, periplasmatic | ATP [cytosol] + Glycyl-L-glutamate [periplasm] + Water [cytosol] => ADP [cytosol] + Glycyl-L-glutamate [cytosol] + proton [cytosol] + hydrogenphosphate [cytosol] | several | - | - | -
GLYLEUtex: Glycylleucine diffusion extracellular to periplasm | Glycylleucine [extracellular space] <=> Glycylleucine [periplasm] | several | - | - | -
GLYLEUPEPT1tcpp: Transport of Glycylleucine by the Apical Pept1 Amino Acid Transporters, periplasmatic | Glycylleucine [periplasm] + proton [periplasm] => Glycylleucine [cytosol] + proton [cytosol] | several | - | - | -
GLYMETtex: Glycyl-L-methionine diffusion extracellular to periplasm | Glycyl-L-methionine [extracellular space] <=> Glycyl-L-methionine [periplasm] | several | - | - | -
GLYMETabcpp: Glycyl-L-methionine transport via ABC system, periplasmatic | ATP [cytosol] + Glycyl-L-methionine [periplasm] + Water [cytosol] => ADP [cytosol] + Glycyl-L-methionine [cytosol] + proton [cytosol] + hydrogenphosphate [cytosol] | several | - | - | -